One subsystem of iJV803_M_album_BG8_GEM (juanvillada/iJV803), a genome-scale metabolic model of an organism or community that the file does not name: 3 reactions and 2 genes.
The model file names no subsystems; reactions are grouped by the subsystem or pathway that their identifiers have in BiGG, VMH, KEGG or MetaCyc, so a group may be only a fragment of its pathway.

1. trans-2-Methyl-5-isopropylhexa-2,5-dienal dehydrogenase, EC 1.2.1.-
   H2O-e + NAD-c + trans-2-Methyl-5-isopropylhexa-2-5-dienal-c ⇌ 2 H-e + NADH-c + trans-2-Methyl-5-isopropylhexa-2-5-dienoic-acid-c  (cytosol)
   Genes: Malb_1963

2. cis-2-Methyl-5-isopropylhexa-2,5-dienal dehydrogenase, EC 1.2.1.-
   H2O-e + NAD-c + cis-2-Methyl-5-isopropylhexa-2-5-dienal-c ⇌ 2 H-e + NADH-c + cis-2-Methyl-5-isopropylhexa-2-5-dienoic-acid-c  (cytosol)
   Genes: Malb_1963

3. 3-Isopropylbut-3-enoyl-CoA thioesterase, EC 3.1.2.-
   H2O-e + 3-Isopropylbut-3-enoyl-CoA-c ⇌ 2 H-e + CoA-c + 3-Isopropylbut-3-enoic-acid-c  (cytosol)
   Genes: Malb_201

Subsystem: Limonene and pinene degradation